One subsystem of B_fragilis (behzadk/ParaGEM), a genome-scale metabolic model of an organism or community that the file does not name: 3 reactions and 2 genes.
The model file names no subsystems; reactions are grouped by the subsystem or pathway that their identifiers have in BiGG, VMH, KEGG or MetaCyc, so a group may be only a fragment of its pathway.

- 499 H2O + Starch n=1200 repeat units (300 repeat units amylose, 900 repeat units amylopectin, corresponds to potatoe starch) -> 100 D-Glucose + 100 Maltose + 300 Maltotriose in the extracellular space. Starch hydrolysis by alpha-1,4-amylase and alpha-1,6 pullulanase, encoded by CAH08035_1 and CAH08795_1.
- 199 H2O + Amylose (n=300 repeat units, alpha-1,4-glc) -> 100 D-Glucose + 100 Maltose in the extracellular space. Amylose hydrolysis by alpha-1,4-amylase, encoded by CAH08035_1.
- 399 H2O + Pullulan (n=1200 repeat units, alpha-1,4 and alph-1,6 bounds) -> 400 Maltotriose in the extracellular space. Pullulane hydrolysis by alpha-1,6 pullulanase and ?, encoded by CAH08795_1.

Subsystem: Starch metabolism